Thiamine metabolism in Intestinimonas butyriciproducens
Subsystem of Intestinimonas_butyriciproducens_ER1_SEED_model (LuisSoares/MMinte), a genome-scale metabolic model of Intestinimonas butyriciproducens. It holds 4 reactions and 4 genes.
The model file names no subsystems; reactions are grouped by the subsystem or pathway that their identifiers have in BiGG, VMH, KEGG or MetaCyc, so a group may be only a fragment of its pathway.

reaction | equation | compartment | EC | gene rule | PMID
ATP thiamine diphosphotransferase | ATP + Thiamin <=> AMP + TPP + H+ | cytosol_0 | 2.7.6.2 | fig|1297617.3.peg.2305 | -
Thiamin hydrolase | H2O + Thiamin => H+ + Toxopyrimidine + 4-Methyl-5--2-hydroxyethyl-thiazole | cytosol_0 | 3.5.99.2 | fig|1297617.3.peg.2329 or fig|1297617.3.peg.2404 | -
1-Deoxy-D-xylulose-5-phosphate pyruvate-lyase (carboxylating) | Pyruvate + H+ + Glyceraldehyde3-phosphate => CO2 + 1-deoxy-D-xylulose5-phosphate | cytosol_0 | 2.2.1.7 | fig|1297617.3.peg.539 | -
ATP:thiamin-phosphate phosphotransferase | H+ + Thiamine phosphate + ATP => ADP + TPP | cytosol_0 | 2.7.4.16 | unknown gene | -

Genes: fig|1297617.3.peg.2305, fig|1297617.3.peg.2329, fig|1297617.3.peg.2404, fig|1297617.3.peg.539